EMBL GEMs Rudanella lutea DSM 19387: genome-scale metabolic model of Rudanella lutea DSM 19387
Built automatically with CarveMe from the RefSeq genome (Machado et al. 2018, PMID 30192979).

The model has 1595 reactions, 1163 metabolites and 750 genes. Metabolites by compartment: cytosol 825, periplasm 184, extracellular space 154.
The model file names no subsystems; reactions are grouped by the subsystem or pathway that their identifiers have in BiGG, VMH, KEGG or MetaCyc, so a group may be only a fragment of its pathway.

Subsystems (reactions, genes):
- Exchange and demand reactions: 152, 0
- Cofactor and Prosthetic Group Biosynthesis: 121, 103
- Cell Envelope Biosynthesis: 113, 46
- Glycerophospholipid metabolism: 113, 14
- Alternate Carbon Metabolism: 95, 84
- Transport, Inner Membrane: 92, 37
- Nucleotide Salvage Pathway: 81, 45
- Transport, Outer Membrane Porin: 65, 5
- Lipopolysaccharide Biosynthesis / Recycling: 65, 30
- Transport: 52, 32
- Membrane Lipid Metabolism: 50, 17
- Transport, extracellular: 34, 20
- Murein Recycling: 30, 17
- Arginine and proline metabolism: 29, 26
- Purine and Pyrimidine Biosynthesis: 22, 20
- Glycolysis / Gluconeogenesis: 21, 25
- Inorganic Ion Transport and Metabolism: 21, 17
- Methionine Metabolism: 20, 15
- Tyrosine, Tryptophan, and Phenylalanine Metabolism: 19, 23
- Transport, Outer Membrane: 18, 10
- Valine, leucine, and isoleucine metabolism: 17, 17
- Reactions with no subsystem: 17, 12
- Lysine metabolism: 16, 11
- Oxidative Phosphorylation: 14, 25
- Pentose phosphate pathway: 13, 17
- Murein Biosynthesis: 12, 7
- Citric Acid Cycle: 12, 16
- Cysteine Metabolism: 12, 15
- Threonine and Lysine Metabolism: 12, 17
- Amino acids and related molecules: 11, 6
- Histidine metabolism: 10, 9
- Folate Metabolism: 10, 9
- Nitrogen metabolism: 9, 7
- Alanine and Aspartate Metabolism: 8, 12
- Glycine and Serine Metabolism: 8, 11
- Aromatic Compound degradation: 7, 8
- Glutamate metabolism: 7, 8
- Tyrosine metabolism: 6, 5
- Aromatic Compounds Degradation, B Ketoadipate pathway: 6, 3
- Lipids: 6, 5
- Pyruvate metabolism: 6, 7
- Amino Acid Metabolism: 6, 5
- Pyrimidine metabolism: 5, 5
- Energy Metabolism: 5, 5
- 4 hydroxyphenylacetate catabolism: 4, 3
- Vitamins and Cofactor Biosynthesis: 4, 4
- Nucleotides and nucleic acids: 4, 6
- Carbohydrates and related molecules: 4, 4
- Other Amino Acid Metabolism: 4, 4
- Starch and sucrose metabolism: 4, 4
- Valine, leucine and isoleucine degradation: 4, 2
- Xylan Metabolism: 4, 4
- Anaplerotic Reactions: 4, 6
- Riboflavin metabolism: 3, 3
- Butanoate metabolism: 3, 4
- Lysine biosynthesis: 3, 2
- Nucleotide Metabolism: 3, 4
- TCA cycle: 3, 5
- Redox Metabolism: 3, 4
- Purine metabolism: 3, 1
- Sulfur metabolism: 3, 3
- Central Metabolism: 3, 7
- Glyoxylate and dicarboxylate metabolism: 3, 2
- Glycine, serine, alanine, and threonine metabolism: 3, 2
- Glyoxylate Metabolism: 3, 2
- Methylglyoxal Metabolism: 3, 3
- Mannan Metabolism: 3, 1
- NAD Metabolism: 3, 3
- PHAs Metabolism: 2, 1
- Fatty Acid Degradation: 2, 3
- Propanoate metabolism: 2, 3
- Nucleotides: 2, 3
- Glycerolipid metabolism: 2, 3
- Alternate Carbon and Nitrogen source, Amines and Polyamines Metabolism: 2, 1
- Membrane bioenergetics: 2, 1
- Terpenoid backbone biosynthesis: 2, 1
- Fatty Acid Metabolism: 2, 1
- Glucan Metabolism: 2, 2
- Glutathione metabolism: 2, 2
- Sugar Metabolism: 2, 1
- Biomass and maintenance functions: 2, 4
- Gluconeogenesis: 2, 2
- Respiration: 2, 2
- Fructose and mannose metabolism: 2, 3
- Ubiquinone and other terpenoid-quinone biosynthesis: 1, 1
- Benzoate degradation: 1, 1
- Carbohydrate Metabolism: 1, 0
- Transport of unknown mechanism: 1, 0
- IMP Biosynthesis: 1, 2
- Starch metabolism: 1, 1
- Phenylalanine, tyrosine and tryptophan biosynthesis: 1, 2
- Transport, ABC system: 1, 0
- Folate biosynthesis: 1, 1
- UTP/CTP de novo Synthesis: 1, 1
- Fatty acid activation: 1, 1
- Methane metabolism: 1, 2
- Glycolysis: 1, 2
- Putative Transporters: 1, 0
- Glycine, serine and threonine metabolism: 1, 0
- One carbon pool by folate: 1, 2
- Membrane Metabolism: 1, 0
- Glycogen Metabolism: 1, 1
- Calvin cycle/Pentose phosphate pathway: 1, 1
- Citrate cycle (TCA cycle): 1, 1
- ICIT transport: 1, 1
- Respiratory chain: 1, 1
- Laminarine Metabolism: 1, 1
- Photosynthesis: 1, 1
- 1 2 Propanediol Catabolism: 1, 0
- Other: 1, 0
- Arabinogalactan biosynthesis: 1, 1
- Vitamin B6 metabolism: 1, 2
- Pyridoxine Metabolism: 1, 1
- Secondary transporters: 1, 0
- Cofactor Metabolism: 1, 1
- Glycogen and sucrose metabolism: 1, 1
- Cofactor and Prosthetic Group Metabolism: 1, 3
- Tryptophan metabolism: 1, 1

Biomass reaction Biomass reaction: 0.000215957 10-Formyltetrahydrofolate + 0.497466 L-Alanine + 0.000215957 S-Adenosyl-L-methionine + 0.286451 L-Arginine + 0.233442 L-Asparagine + 0.233442 L-Aspartate + 52.4155 ATP + 0.00504062 Calcium + 0.00504062 Chloride + 0.000557809 Coenzyme A + 9.68419e-05 Co2+ + 0.129292 CTP + 0.000686609 Cu2+ + 0.0886878 L-Cysteine + 0.0253397 DATP + 0.0261638 DCTP + 0.0261638 DGTP + 0.0253397 DTTP + 0.000215957 Flavin adenine dinucleotide oxidized + 0.00650293 Fe2+ + 0.00756142 Fe3+ + 0.254849 L-Glutamine + 0.254849 L-Glutamate + 0.59329 Glycine + 0.208303 GTP + 47.0666 H2O + 0.0917461 L-Histidine + 0.281354 L-Isoleucine + 0.189029 Potassium + 0.436303 L-Leucine + 0.332324 L-Lysine + 0.148832 L-Methionine + 0.00840103 Magnesium + 0.000215957 5,10-Methylenetetrahydrofolate + 0.000669178 Mn2+ + 9.68419e-05 Menaquinol 8 + 0.00177318 Nicotinamide adenine dinucleotide + 0.000432883 Nicotinamide adenine dinucleotide phosphate + 0.179414 L-Phenylalanine + 0.214074 L-Proline + 0.000215957 Pyridoxal 5'-phosphate + 0.000215957 Riboflavin + 0.208977 L-Serine + 0.004201 Sulfate + 0.000215957 5,6,7,8-Tetrahydrofolate + 0.000215957 Thiamine diphosphate + 0.245675 L-Threonine + 0.0550478 L-Tryptophan + 0.133541 L-Tyrosine + 0.0968419 Undecaprenyl-diphospho-N-acetylmuramoyl-(N-acetylglucosamine)-L-ala-D-glu-meso-2,6-diaminopimeloyl-D-ala-D-ala + 0.139553 UTP + 0.409798 L-Valine + 0.000330231 Zinc => 52.2462 ADP + 52.2462 H+ + 52.242 Phosphate + 0.749462 Diphosphate